AGORA2 Staphylococcus aureus M1215: Peptide metabolism
Organism: Staphylococcus aureus M1215
18 reactions and 3 genes.

1. Hydrolysis of L-alanyl-L-aspartate, EC 3.4.11.23
   L-alanyl-L-aspartate + H2O <=> L-alanine + L-aspartate  (cytosol)
   Genes: U77_RS10610 or U77_RS05505 or U77_RS08380

2. Hydrolysis of L-alanyl-L-glutamine, EC 3.4.11.23
   L-alanyl-L-glutamine + H2O <=> L-alanine + L-glutamine  (cytosol)
   Genes: U77_RS10610 or U77_RS05505 or U77_RS08380

3. Hydrolysis of L-alanyl-L-glutamate, EC 3.4.11.23
   L-alanyl-L-glutamate + H2O <=> L-alanine + L-glutamate  (cytosol)
   Genes: U77_RS10610 or U77_RS05505 or U77_RS08380

4. Hydrolysis of L-alanylglycine, EC 3.4.11.23
   L-alanylglycine + H2O <=> L-alanine + Glycine  (cytosol)
   Genes: U77_RS10610 or U77_RS05505 or U77_RS08380

5. Hydrolysis of L-alanyl-L-histidine, EC 3.4.11.23
   L-alanyl-L-histidine + H2O <=> L-alanine + L-histidine  (cytosol)
   Genes: U77_RS10610 or U77_RS05505 or U77_RS08380

6. Hydrolysis of L-alanyl-L-leucine, EC 3.4.11.23
   L-alanyl-L-leucine + H2O <=> L-alanine + L-leucine  (cytosol)
   Genes: U77_RS10610 or U77_RS05505 or U77_RS08380

7. Hydrolysis of L-alanyl-L-threonine, EC 3.4.11.23
   L-alanyl-L-threonine + H2O <=> L-alanine + L-threonine  (cytosol)
   Genes: U77_RS10610 or U77_RS05505 or U77_RS08380

8. Hydrolysis of L-methionyl-L-alanine, EC 3.4.11.23
   H2O + L-methionyl-L-alanine <=> L-alanine + L-methionine  (cytosol)
   Genes: U77_RS10610 or U77_RS05505 or U77_RS08380

9. Hydrolysis of Glycyl-L-methionine, EC 3.4.11.23
   Glycyl-L-methionine + H2O <=> Glycine + L-methionine  (cytosol)
   Genes: U77_RS10610 or U77_RS05505 or U77_RS08380

10. Hydrolysis of Glycyl-L-asparagine, EC 3.4.11.23
   Glycyl-L-asparagine + H2O <=> L-asparagine + Glycine  (cytosol)
   Genes: U77_RS10610 or U77_RS05505 or U77_RS08380

11. Hydrolysis of Glycyl-L-aspartate, EC 3.4.11.23
   Glycyl-L-aspartate + H2O <=> L-aspartate + Glycine  (cytosol)
   Genes: U77_RS10610 or U77_RS05505 or U77_RS08380

12. Hydrolysis of Glycyl-L-glutamine, EC 3.4.11.23
   Glycyl-L-glutamine + H2O <=> L-glutamine + Glycine  (cytosol)
   Genes: U77_RS10610 or U77_RS05505 or U77_RS08380

13. Hydrolysis of Glycyl-L-glutamate, EC 3.4.11.23
   Glycyl-L-glutamate + H2O <=> L-glutamate + Glycine  (cytosol)
   Genes: U77_RS10610 or U77_RS05505 or U77_RS08380

14. Hydrolysis of Glycylleucine, EC 3.4.11.2
   Glycylleucine + H2O <=> Glycine + L-leucine  (cytosol)
   Genes: U77_RS10610 or U77_RS05505 or U77_RS08380

15. Hydrolysis of Glycylphenylalanine, EC 3.4.11.2
   Glycylphenylalanine + H2O <=> Glycine + L-phenylalanine  (cytosol)
   Genes: U77_RS10610 or U77_RS05505 or U77_RS08380

16. Hydrolysis of Prolylglycine, EC 3.4.13.18
   Glycylproline + H2O <=> Glycine + L-proline  (cytosol)
   Genes: U77_RS10610 or U77_RS05505 or U77_RS08380

17. Hydrolysis of Glycyl-L-tyrosine, EC 3.4.11.23
   Glycyl-L-tyrosine + H2O <=> Glycine + L-tyrosine  (cytosol)
   Genes: U77_RS10610 or U77_RS05505 or U77_RS08380

18. Gly-Cys aminopeptidase
   Gly-Cys + H2O => L-cysteine + Glycine  (cytosol)
   Genes: U77_RS10610 or U77_RS05505 or U77_RS08380